A KEGG organism pathway
Organism: Chlamydia trachomatis IU888 (Prokaryotes > Bacteria > Chlamydiota > Chlamydia)
Derived from the reference map by orthology, which does not show that the pathway is active here.

## Genes
- murC (BN442_7721): UDP-N-acetylmuramate--alanine ligase [K01921; EC 6.3.2.4]
- murF (BN442_7661): UDP-N-acetylmuramoyl-tripeptide--D-alanyl-D-ala nine ligase [K01929; EC 6.3.2.10]
- mraY (BN442_7671): phospho-N-acetylmuramoyl-pentapeptide-transfera se [K01000; EC 2.7.8.13]
- murG (BN442_7711): UDP-N-acetylglucosamine--N-acetylmuramyl-(penta peptide) pyrophosphoryl-undecaprenol N-acetylglucosamine transferase [K02563; EC 2.4.1.227]

The pathway described above: Vancomycin resistance - Chlamydia trachomatis IU888
KEGG pathway ctra01502
Class: Human Diseases > Drug resistance: antimicrobial

Vancomycin (VCM) is a glycopeptide antibiotic agent that inhibits the synthesis of peptidolgycan in the production of bacterial cell walls. It is active in most Gram-positive bacteria and acts by binding to the D-Ala-D-Ala C-terminus of pentapeptide, thus blocking the addition of subunits to the peptidoglycan backbone. The resistance to VCM was first described among enterococci in the late 1980s in Europe. Subsequently, vancomycin-resistant enteococci (VRE) have been observed in many countries. The genes encoding resistance are carried on plasmids that can tranfer themselves from cell to cell and on tranponsons that can jump from plamids to the chromosome. Up to now, at least six resistance operon types are characterized, namely VanA, VanB, VanC, VanD, VanE and VanG. The VanA and VanB operons are detected on plasmids or in the chromosome, whereas the rest are found in the chromosome. In addition, Streptomyces, which is non-pathogenic, non-glycopeptide-producing actinomycete, also shows high-level resistance to VCM. In Streptomyces, novel genes (vanK and vanJ) are characterized with no counterparts found in the resistance clusters of pathogenic bacteria. The expression of vancomycin resistance pathway is induced by the VanS-VanR two component system, and D-Ala-D-Lac or D-Ala-D-Ser dipsipeptides are formed in place of D-Ala-D-Ala dipeptide. Thus, VCM cannot bind to pentadepsipeptide[D-Lac] or pentadepsipeptide[D-Ser]. The D-Ala-D-Lac variation shows high levels of resistance to VCM, especially in VanA type, wheras the D-Ala-D-Ser variation shows low levels of resistance. The modified pepidoglycan can interact with cross-linking enzymes (PBPs), thus cell wall is successfully formed.
